P3_C4 (Mvgnu/glyclact): Carbohydrate Metabolism
Organism: an organism or community that the file does not name
7 reactions and 7 genes.
The model file names no subsystems; reactions are grouped by the subsystem or pathway that their identifiers have in BiGG, VMH, KEGG or MetaCyc, so a group may be only a fragment of its pathway.

1. Acetolactate decarboxylase, EC 4.1.1.5
   (S)-2-Acetolactate + H+ → R Acetoin + CO2  (cytosol)
   Genes: ACBEEBDG_05557

2. Acetate CoA ligase AMP-forming
   Acetate + ATP → Acetyl adenylate + Diphosphate  (cytosol)
   Genes: ACBEEBDG_02961

3. Acetyl adenylate CoA ligase AMP-forming
   Acetyl adenylate + Coenzyme A ⇌ Acetyl-CoA + AMP  (cytosol)
   Genes: ACBEEBDG_02961

4. N-acetyl-D-mannosamine kinase
   N-Acetyl-D-mannosamine + ATP → N-Acetyl-D-mannosamine 6-phosphate + ADP + H+  (cytosol)
   Genes: ACBEEBDG_02620

5. Catechol oxygen 2 3-oxidoreductasedecyclizing
   Catechol + O2 → 2-Hydroxymuconate semialdehyde  (cytosol)
   Genes: ACBEEBDG_05329

6. Gluconokinase
   ATP + D-Gluconate → 6-Phospho-D-gluconate + ADP + H+  (cytosol)
   Genes: ACBEEBDG_01964

7. Phosphoglycolate phosphatase
   2-Phosphoglycolate + H2O → Glycolate + Phosphate  (cytosol)
   Genes: ACBEEBDG_02796 or ACBEEBDG_06587